Tryptophan metabolism in Shigella flexneri 2930 71
Subsystem of AGORA2 Shigella flexneri 2930 71, a genome-scale metabolic model of Shigella flexneri 2930 71, version 2.01. It holds 10 reactions and 13 genes.

reaction | equation | compartment | EC | gene rule | PMID
Acetyl Coenzyme A C-Acetyltransferase | 2 Acetyl-CoA <=> Acetoacetyl-CoA + Coenzyme A | cytosol | 2.3.1.9 | (SF293071_RS08740 or SF293071_RS03590) or (SF293071_RS03590 or SF293071_RS06800 or SF293071_RS08740) | -
anthranilate synthase | chorismate + L-glutamine => anthranilate + L-glutamate + proton + Pyruvate | cytosol | 4.1.3.27 | 766159.3.1534_2_5.peg or 766159.3.1535_1.peg or 766159.3.1536_1.peg | -
anthranilate phosphoribosyltransferase | anthranilate + 5-Phospho-alpha-D-ribose 1-diphosphate => Diphosphate + N-(5-Phospho-D-ribosyl)anthranilate | cytosol | 2.4.2.18 | 766159.3.1534_2_5.peg | -
phosphoribosylanthranilate isomerase | N-(5-Phospho-D-ribosyl)anthranilate <=> 1-(2-Carboxyphenylamino)-1-deoxy-D-ribulose 5-phosphate | cytosol | 5.3.1.24 | 766159.3.1533_9_6.peg | -
indole-3-glycerol-phosphate synthase | 1-(2-Carboxyphenylamino)-1-deoxy-D-ribulose 5-phosphate + proton => C-(3-Indolyl)-glycerol 3-phosphate + Carbon dioxide + Water | cytosol | 4.1.1.48 | 766159.3.1533_9_6.peg | -
tryptophan synthase (indoleglycerol phosphate) | C-(3-Indolyl)-glycerol 3-phosphate + L-serine => Glyceraldehyde 3-phosphate + Water + L-tryptophan | cytosol | 4.2.1.20 | 766159.3.1531_10.peg or 766159.3.1532_11.peg | -
(1S,2R)-1-C-(indol-3-yl)glycerol 3-phosphate | C-(3-Indolyl)-glycerol 3-phosphate <=> Glyceraldehyde 3-phosphate + Indole | cytosol | 4.2.1.20 | SF293071_RS13830 and SF293071_RS13825 | -
tryptophan synthase (indole) | Indole + L-serine => Water + L-tryptophan | cytosol | 4.2.1.122, 4.2.1.20 | SF293071_RS13825 and SF293071_RS13830 | -
Tryptophanase (L-tryptophan) irreversible | Water + L-tryptophan => Indole + Ammonium + Pyruvate | cytosol | - | SF293071_RS02815 | -
anthranilate synthase 2 | chorismate + Ammonium => anthranilate + Water + proton + Pyruvate | cytosol | 4.1.3.27 | SF293071_RS13815 and unknown gene | -

Genes: SF293071_RS08740, SF293071_RS03590, SF293071_RS06800, 766159.3.1534_2_5.peg, 766159.3.1535_1.peg, 766159.3.1536_1.peg, SF293071_RS13815, 766159.3.1533_9_6.peg, SF293071_RS02815, 766159.3.1531_10.peg, 766159.3.1532_11.peg, SF293071_RS13825, SF293071_RS13830